One subsystem of StdEciJO1366 (JBEI/edd), a genome-scale metabolic model of an organism or community that the file does not name: 14 reactions and 1 gene.
The model file names no subsystems; reactions are grouped by the subsystem or pathway that their identifiers have in BiGG, VMH, KEGG or MetaCyc, so a group may be only a fragment of its pathway.

- 2-Demethylmenaquinol 8 + Fumarate -> 2-Demethylmenaquinone 8 + Succinate in the cytosol. Fumarate reductase (EC 1.3.99.1), encoded by N.A..
- ATP + CoA + Succinate <-> ADP + Phosphate + Succinyl-CoA in the cytosol. Succinyl-CoA synthetase (ADP-forming) (EC 6.2.1.5), encoded by N.A..
- Fumarate + H2O <-> L-Malate in the cytosol. Fumarase (EC 4.2.1.2), encoded by N.A..
- L-Malate + NAD+ <-> H+ + NADH + Oxaloacetate in the cytosol. Malate dehydrogenase (EC 1.1.1.299, 1.1.1.37), encoded by N.A..
- Acetyl-CoA + H2O + Oxaloacetate -> Citrate + CoA + H+ in the cytosol. Citrate synthase (EC 2.3.3.1, 2.3.3.16, 2.3.3.3), encoded by N.A..
- Citrate <-> cis-Aconitate + H2O in the cytosol. Aconitase (half-reaction A, Citrate hydro-lyase) (EC 4.2.1.3), encoded by N.A..
- cis-Aconitate + H2O <-> Isocitrate in the cytosol. Aconitase (half-reaction B, Isocitrate hydro-lyase) (EC 4.2.1.3), encoded by N.A..
- Isocitrate + NADP+ <-> 2-Oxoglutarate + CO2 + NADPH in the cytosol. Isocitrate dehydrogenase (NADP) (EC 1.1.1.42), encoded by N.A..
- 2-Oxoglutarate + CoA + NAD+ -> CO2 + NADH + Succinyl-CoA in the cytosol. 2-Oxogluterate dehydrogenase (EC 1.2.1.52, 1.2.4.2, 1.8.1.4), encoded by N.A..
- Citrate -> Acetate + Oxaloacetate in the cytosol. Citrate lyase (EC 4.1.3.6), encoded by N.A..
- L-Malate + O2 <-> Hydrogen peroxide + Oxaloacetate in the cytosol. Malate oxidase (EC 1.1.5.4), encoded by N.A..
- L-Malate + Ubiquinone-8 -> Oxaloacetate + Ubiquinol-8 in the cytosol. Malate dehydrogenase (ubiquinone 8 as acceptor), encoded by N.A..
- L-Malate + Menaquinone 8 -> Menaquinol 8 + Oxaloacetate in the cytosol. Malate dehydrogenase (menaquinone 8 as acceptor), encoded by N.A..
- Fumarate + Menaquinol 8 -> Menaquinone 8 + Succinate in the cytosol. Fumarate reductase, encoded by N.A..

Subsystem: Citric Acid Cycle